SRR9220620.asm1 (Gibbons-Lab/2021_microbiome_course_data): Starch and sucrose metabolism
Organism: an organism or community that the file does not name
14 reactions and 14 genes.
The model file names no subsystems; reactions are grouped by the subsystem or pathway that their identifiers have in BiGG, VMH, KEGG or MetaCyc, so a group may be only a fragment of its pathway.

- Cellobiose 6 phosphate C12H21O14P + H2O => D-Glucose 6-phosphate + D-Glucose + 2 H+ in the cytosol. 6PHBG_2, encoded by k141_131_39 or k141_80_21.
- H2O + Alpha,alpha'-Trehalose 6-phosphate <=> D-Fructose + D-Glucose 6-phosphate in the cytosol. Beta-fructofuranosidase, encoded by k141_52_38.
- H2O + Maltose 6'-phosphate <=> D-Glucose 6-phosphate + D-Glucose in the cytosol. Maltose 6  phosphate glucosidase (EC 3.2.1.122), encoded by k141_52_38 or k141_80_21.
- Cellobiose + H2O <=> 2 D-Glucose in the cytosol. Beta-glucosidase (EC 3.2.1.21, 3.2.1.74), encoded by k141_115_31 or k141_135_23.
- 4 ADPglucose => 4 ADP + Glycogen 4 units linear glucan + 4 H+ in the cytosol. Glycogen synthase  ADPGlc   4 units, encoded by k141_78_34.
- Glycogen 4 units linear glucan => Branching glycogen 4 units in the cytosol. 1 4 alpha glucan branching enzyme  glyg4n   bglyg4n, encoded by k141_78_37.
- Branching glycogen 4 units + 4 Phosphate => 4 D-Glucose 1-phosphate in the cytosol. Glycogen phosphorylase  4 units, encoded by k141_78_33.
- Branching glycogen 4 units => Glycogen 4 units linear glucan in the cytosol. Glycogen debranching enzyme  bglyg4n   glyg4n, encoded by k141_78_36.
- Glycogen 4 units linear glucan + 4 Phosphate => 4 D-Glucose 1-phosphate in the cytosol. Glycogen phosphorylase  4 units, encoded by k141_78_33.
- Branching glycogen 4 units + H2O => Maltotetraose in the cytosol. Isoamylase, encoded by k141_78_36.
- H2O + Maltose => 2 D-Glucose in the cytosol. Alpha glucosidase (EC 3.2.1.20), encoded by k141_123_107 or k141_17_24.
- Maltose + Phosphate => Beta D Glucose 1 phosphate + D-Glucose in the cytosol. Maltose phosphorylase (EC 2.4.1.8), encoded by k141_45_4.
- Beta D Glucose 1 phosphate => D-Glucose 6-phosphate in the cytosol. PGMT_2, encoded by k141_45_3.
- Maltose + Phosphate => H2O + Maltose 6'-phosphate in the cytosol. MNXR86162, encoded by k141_83_38.

Genes: k141_131_39, k141_80_21, k141_115_31, k141_135_23, k141_52_38, k141_78_37, k141_78_33, k141_78_34, k141_78_36, k141_123_107, k141_17_24, k141_45_4, k141_83_38, k141_45_3